Pathway: Starch and sucrose metabolism - Haemophilus influenzae KR494 (serotype f)
KEGG pathway hik00500
Organism: Haemophilus influenzae KR494 (serotype f) (Prokaryotes > Bacteria > other Gammaproteobacteria > Haemophilus)
Projected from a reference pathway through KEGG orthologs, so not all of it need apply to this organism.
Class: Metabolism > Carbohydrate metabolism

Glycogen biosynthesis, glucose-1P => glycogen/starch (module M00854, complete in this genome):
1. D-Glucose 1-phosphate => UDP-glucose. UTP + D-Glucose 1-phosphate <=> Diphosphate + UDP-glucose (R00289, EC 2.7.7.9). Catalysed by UTP--glucose-1-phosphate uridylyltransferase: galU (HifGL_000487).
2. UDP-glucose => Amylose. Reaction R00292. No gene is listed for this step.
3. From the substrate of step 1: D-Glucose 1-phosphate => ADP-glucose. ATP + D-Glucose 1-phosphate <=> Diphosphate + ADP-glucose (R00948, EC 2.7.7.27). Catalysed by glucose-1-phosphate adenylyltransferase: glgC (HifGL_001151).
4. ADP-glucose => Amylose. ADP-glucose + Amylose <=> ADP + Amylose (R02421, EC 2.4.1.21). Catalysed by starch synthase: glgA (HifGL_001150).
5. Amylose <=> Starch (R02110, EC 2.4.1.18). Catalysed by 1,4-alpha-glucan branching enzyme: glgB (HifGL_001153).

Further reactions:
* Starch => D-Glucose 1-phosphate. Starch + Orthophosphate <=> Amylose + D-Glucose 1-phosphate (R02111, EC 2.4.1.1). Catalysed by glycogen phosphorylase: glgP (HifGL_001148); 4-alpha-glucanotransferase: malQ (HifGL_001154); glycogen debranching enzyme: glgX (HifGL_001152).
* D-Glucose 6-phosphate <=> D-Fructose 6-phosphate (R00771, EC 5.3.1.9). Catalysed by glucose-6-phosphate isomerase: pgi (HifGL_001249).
* alpha,alpha-Trehalose => alpha,alpha'-Trehalose 6-phosphate. alpha,alpha-Trehalose + Protein N(pi)-phospho-L-histidine <=> alpha,alpha'-Trehalose 6-phosphate + Protein histidine (R02780, EC 2.7.1.201). Catalysed by sugar PTS system EIIA component: crr (HifGL_001388).
* Maltose => D-Glucose. Maltose + H2O <=> 2 D-Glucose (R00028, EC 3.2.1.20). Catalysed by alpha-glucosidase: HifGL_001553.
* Maltose => Maltose 6'-phosphate. Protein N(pi)-phospho-L-histidine + Maltose <=> Protein histidine + Maltose 6'-phosphate (R04111, EC 2.7.1.208). Catalysed by sugar PTS system EIIA component: crr.
* Maltose => D-Glucose + Amylose. Amylose + n D-Glucose <=> n Maltose (R05196, EC 2.4.1.25). Catalysed by 4-alpha-glucanotransferase: malQ.
* Sucrose => D-Glucose + D-Fructose. Sucrose + H2O <=> D-Fructose + D-Glucose (R00801, EC 3.2.1.20). Catalysed by alpha-glucosidase: HifGL_001553.

Modules complete in this genome:
* Glycogen biosynthesis, glucose-1P => glycogen/starch (M00854)
